Pathway: Biosynthesis of secondary metabolites - Singulisphaera chitinilytica PoT
KEGG pathway scht01110
Organism: Singulisphaera chitinilytica PoT
Projected from a reference pathway through KEGG orthologs, so not all of it need apply to this organism.
Only part of this genome's gene assignments is listed here.
Class: Pathway map

[Reactions]
* Menaquinone <=> Menaquinol. Menaquinone + H+ + NADH <=> Menaquinol + NAD+ (R02964, EC 1.6.5.2). Catalysed by NAD(P)H dehydrogenase (quinone): wrbA (ACOYYX_18235).
* Phylloquinol <=> Phylloquinone. Phylloquinone + NADH + H+ <=> Phylloquinol + NAD+ (R03816, EC 1.6.5.2). Catalysed by NAD(P)H dehydrogenase (quinone): wrbA.
* 6-Phospho-D-gluconate <=> D-Ribulose 5-phosphate. 6-Phospho-D-gluconate + NADP+ <=> D-Ribulose 5-phosphate + CO2 + NADPH + H+ (R01528, EC 1.1.1.44). Catalysed by 6-phosphogluconate dehydrogenase: gnd (ACOYYX_05085).
* 6-Phospho-D-gluconate <=> D-Ribulose 5-phosphate. 6-Phospho-D-gluconate + NAD+ <=> D-Ribulose 5-phosphate + CO2 + NADH + H+ (R10221, EC 1.1.1.343). Catalysed by 6-phosphogluconate dehydrogenase: gnd.
* Starch <=> D-Glucose 1-phosphate. Starch + Orthophosphate <=> Amylose + D-Glucose 1-phosphate (R02111, EC 2.4.1.1). Catalysed by 4-alpha-glucanotransferase: malQ (ACOYYX_26915).
* Sulfate <=> Adenylyl sulfate. ATP + Sulfate <=> Diphosphate + Adenylyl sulfate (R00529, EC 2.7.7.4). Catalysed by sulfate adenylyltransferase subunit 2: cysD (ACOYYX_05495).
